Model Exported from COBRA Toolbox (emilpaulitz/PCM): Carotenoid metabolism
Organism: an organism or community that the file does not name
39 reactions and 13 genes.

- 2 Geranylgeranyl_diphosphate ⇌ Diphosphate, Pyrophosphate + Prephytoene diphosphate in the chloroplast. geranylgeranyl-diphosphate:geranylgeranyl-diphosphate geranylgeranyltransferase (prephytoene-diphosphate-forming); 2.5.2.32 (EC 2.5.1.32, 2.5.1.148), encoded by ATCol_0_5G24300. Rhea 22296, 22297; KEGG R02065; MetaNetX MNXR146007.
- Prephytoene diphosphate ⇌ Diphosphate, Pyrophosphate + 15-cis-Phytoene in the chloroplast. prephytoene diphosphate:geranylgeranyl-diphosphate geranylgeranyltransferase; 2.5.2.32 (EC 2.5.1.32), encoded by At5g17230. Rhea 34479, 34480; KEGG R04218; MetaNetX MNXR148605.
- 15-cis-Phytoene + 2 Plastoquinone-9 → 2 Plastoquinol-9 + 9,15,9'-tricis-zeta-Carotene in the chloroplast. 15-cis-phytoene:plastoquinone oxidoreductase (EC 1.3.5.5), encoded by ATCol_0_4G25590. KEGG R09652; MetaNetX MNXR113066.
- 9,15,9'-tricis-zeta-Carotene ⇌ 9,9'-dicis-zeta-Carotene in the chloroplast. 9,15,9'-tricis-zeta-carotene cis-trans-isomerase (EC 5.2.1.12), encoded by At1g10830. Rhea 30967, 30968; KEGG R09655; MetaNetX MNXR113069.
- Quinone + 9,9'-dicis-zeta-Carotene ⇌ Hydroquinone + 7,9,9'-tricis-Neurosporene in the chloroplast. 9,9'-dicis-zeta-carotene:quinone oxidoreductase (EC 1.3.5.6), encoded by ATCol_0_3G13740. KEGG R09656; MetaNetX MNXR113070.
- Quinone + 7,9,9'-tricis-Neurosporene ⇌ Hydroquinone + 7,9,7',9'-tetracis-Lycopene in the chloroplast. 7,9,9'-tricis-neurosporene:quinone oxidoreductase (EC 1.3.5.6), encoded by ATCol_0_3G13740. KEGG R09658; MetaNetX MNXR113072.
- 15-cis-Phytoene + Plastoquinone-9 → Plastoquinol-9 + 15,9'-dicis-Phytofluene in the chloroplast. 15-cis-phytoene:plastoquinone oxidoreductase (EC 1.3.5.5), encoded by ATCol_0_4G25590. KEGG R09653; MetaNetX MNXR113067.
- Plastoquinone-9 + 15,9'-dicis-Phytofluene → Plastoquinol-9 + 9,15,9'-tricis-zeta-Carotene in the chloroplast. 15,9'-dicis-phytofluene:plastoquinone oxidoreductase (EC 1.3.5.5), encoded by ATCol_0_4G25590. KEGG R09654; MetaNetX MNXR113068.
- Prephytoene diphosphate → Diphosphate, Pyrophosphate + all-trans-Phytoene in the chloroplast. prephytoene diphosphate:geranylgeranyl-diphosphate geranylgeranyltransferase; 2.5.2.32 (EC 2.5.1.32), encoded by ATCol_0_5G24300. KEGG R07270; MetaNetX MNXR149847.
- NAD+ + all-trans-Phytoene → NADH + H+, proton + all-trans-Phytofluene in the chloroplast. 15-cis-phytoene:plastoquinone oxidoreductase (EC 1.3.5.5), encoded by ATCol_0_4G25590. KEGG R04786; MetaNetX MNXR109115.
- NADH + O2, oxygen + H+, proton + all-trans-zeta-Carotene → 2 H2O, water + NAD+ + all-trans-Neurosporene in the chloroplast. zeta-Carotene, hydrogen-donor:oxygen oxidoreductase (EC 1.3.5.6, 1.3.99.30), encoded by ATCol_0_3G13740. KEGG R04798; MetaNetX MNXR109123.
- O2, oxygen + 2 H+, proton + 2 Reduced ferredoxin + alpha-Carotene ⇌ H2O, water + 2 Oxidized ferredoxin + Zeinoxanthin in the chloroplast. alpha-carotene,reduced ferredoxin [iron-sulfur] cluster:oxygen 3-oxidoreductase (EC 1.14.15.24), encoded by ATCol_0_4G37060 or ATCol_0_5G50220. KEGG R07530; MetaNetX MNXR139544.
- O2, oxygen + H+, proton + [Reduced NADPH---hemoprotein reductase] + Zeinoxanthin ⇌ H2O, water + [Oxidized NADPH---hemoprotein reductase] + Lutein in the chloroplast. zeinoxanthin,[reduced NADPH---hemoprotein reductase]:oxygen oxidoreductase (3-hydroxylating) (EC 1.14.14.158), encoded by ATCol_0_3G47190. KEGG R07531; MetaNetX MNXR139545.
- O2, oxygen + 2 H+, proton + 2 Reduced ferredoxin + Echinenone ⇌ H2O, water + 2 Oxidized ferredoxin + 3'-Hydroxyechinenone in the chloroplast. echinenone,reduced ferredoxin [iron-sulfur] cluster:oxygen 3-oxidoreductase (EC 1.14.15.24), encoded by ATCol_0_4G37060 or ATCol_0_5G50220. KEGG R07561; MetaNetX MNXR149977.
- O2, oxygen + 2 H+, proton + 2 Reduced ferredoxin + Echinenone ⇌ H2O, water + 2 Oxidized ferredoxin + 3-Hydroxyechinenone in the chloroplast. echinenone,reduced ferredoxin [iron-sulfur] cluster:oxygen 3-oxidoreductase (EC 1.14.15.24), encoded by ATCol_0_4G37060 or ATCol_0_5G50220. KEGG R07562; MetaNetX MNXR149978.
- O2, oxygen + 2 H+, proton + 2 Reduced ferredoxin + 3'-Hydroxyechinenone ⇌ H2O, water + 2 Oxidized ferredoxin + Adonixanthin in the chloroplast. 3'-hydroxyechinenone,reduced ferredoxin [iron-sulfur] cluster:oxygen 3-oxidoreductase (EC 1.14.15.24), encoded by ATCol_0_4G37060 or ATCol_0_5G50220. KEGG R07569; MetaNetX MNXR149988.
- O2, oxygen + 2 H+, proton + 2 Reduced ferredoxin + 3-Hydroxyechinenone ⇌ H2O, water + 2 Oxidized ferredoxin + Adonixanthin in the chloroplast. 3-hydroxyechinenone,reduced ferredoxin [iron-sulfur] cluster:oxygen 3-oxidoreductase (EC 1.14.15.24), encoded by ATCol_0_4G37060 or ATCol_0_5G50220. KEGG R07570; MetaNetX MNXR149989.
- O2, oxygen + H+, proton + [Reduced NADPH---hemoprotein reductase] + alpha-Carotene ⇌ H2O, water + [Oxidized NADPH---hemoprotein reductase] + alpha-Cryptoxanthin in the chloroplast. alpha-carotene,[reduced NADPH---hemoprotein reductase]:oxygen oxidoreductase (3-hydroxylating) (EC 1.14.14.158), encoded by ATCol_0_3G47190. KEGG R07850; MetaNetX MNXR111434.
- O2, oxygen + 2 H+, proton + 2 Reduced ferredoxin + alpha-Cryptoxanthin ⇌ H2O, water + 2 Oxidized ferredoxin + Lutein in the chloroplast. alpha-cryptoxanthin,reduced ferredoxin [iron-sulfur] cluster:oxygen 3-oxidoreductase (EC 1.14.15.24), encoded by ATCol_0_4G37060 or ATCol_0_5G50220. KEGG R07851; MetaNetX MNXR111435.
- O2, oxygen + 2 alpha-Zeacarotene ⇌ 2 H2O, water + 2 delta-Carotene in the chloroplast. rxn04770, no gene assigned. KEGG R06961; MetaNetX MNXR110684. GPR unknown but connects the carotenoid metabolism
- delta-Carotene → alpha-Carotene in the chloroplast. carotenoid beta-end group lyase (decyclizing); 5.5.1.19, no gene assigned. KEGG R06962; MetaNetX MNXR145420.
- delta-Carotene ⇌ epsilon-Carotene in the chloroplast. carotenoid psi-end group lyase (decyclizing); 5.5.1.18, encoded by At5g57030. Rhea 53128, 53129; KEGG R07840; MetaNetX MNXR145424.
- NADPH + [Oxidized NADPH---hemoprotein reductase] ⇌ NADP+ + [Reduced NADPH---hemoprotein reductase] in the chloroplast. cytochrome P-450 reductase (EC 1.6.2.4), no gene assigned. KEGG R08551; MetaNetX MNXR150331. Probably in the ER; noother way to reduce this compound was found
- NADH + O2, oxygen + H+, proton + all-trans-Neurosporene → 2 H2O, water + NAD+ + Lycopene in the chloroplast. Neurosporene, hydrogen-donor:oxygen oxidoreductase (EC 1.3.5.6, 1.3.99.30), encoded by ATCol_0_3G13740. KEGG R04800; MetaNetX MNXR109125.
- Lycopene → gamma-carotene in the chloroplast. carotenoid beta-end group lyase (decyclizing) (EC 5.5.1.19), no gene assigned. Rhea 32219, 32220; KEGG R05341; MetaNetX MNXR145426.
- gamma-carotene → beta-Carotene in the chloroplast. carotenoid beta-end group lyase (decyclizing) (EC 5.5.1.19), no gene assigned. Rhea 32239, 32240; KEGG R03824; MetaNetX MNXR100063.
- O2, oxygen + 2 H+, proton + 2 Reduced ferredoxin + beta-Carotene → H2O, water + 2 Oxidized ferredoxin + beta-Cryptoxanthin in the chloroplast. beta-carotene,reduced ferredoxin [iron-sulfur] cluster:oxygen 3-oxidoreductase (EC 1.14.15.24), encoded by ATCol_0_4G37060 or ATCol_0_5G50220. KEGG R07558; MetaNetX MNXR111179.
- O2, oxygen + 2 H+, proton + 2 Reduced ferredoxin + beta-Cryptoxanthin → H2O, water + 2 Oxidized ferredoxin + Zeaxanthin in the chloroplast. beta-cryptoxanthin,reduced ferredoxin [iron-sulfur] cluster:oxygen 3-oxidoreductase (EC 1.14.15.24), encoded by ATCol_0_4G37060 or ATCol_0_5G50220. KEGG R07559; MetaNetX MNXR111180.
- O2, oxygen + 2 H+, proton + 2 Reduced ferredoxin + Zeaxanthin → H2O, water + 2 Oxidized ferredoxin + Antheraxanthin in the chloroplast. zeaxanthin,NADH:oxygen oxidoreductase (EC 1.14.15.21), encoded by ATCol_0_5G63940. KEGG R06946; MetaNetX MNXR110670.
- O2, oxygen + 2 H+, proton + 2 Reduced ferredoxin + Antheraxanthin → H2O, water + 2 Oxidized ferredoxin + Violaxanthin in the chloroplast. zeaxanthin,NADH:oxygen oxidoreductase (EC 1.14.15.21), encoded by ATCol_0_5G63940. KEGG R06947; MetaNetX MNXR110671.
- Ascorbate + Violaxanthin → H2O, water + Dehydroascorbate + Antheraxanthin in the chloroplast. violaxanthin:ascorbate oxidoreductase (EC 1.23.5.1), encoded by ATCol_0_1G17150. KEGG R07178; MetaNetX MNXR151763.
- Ascorbate + Antheraxanthin → H2O, water + Dehydroascorbate + Zeaxanthin in the chloroplast. antheraxanthin:ascorbate oxidoreductase (EC 1.23.5.1), encoded by ATCol_0_1G17150. KEGG R07179; MetaNetX MNXR192342.
- 2 O2, oxygen + 4 H+, proton + 4 Reduced ferredoxin + Zeaxanthin → 2 H2O, water + 4 Oxidized ferredoxin + Violaxanthin in the chloroplast. zeaxanthin,NADH:oxygen oxidoreductase (EC 1.14.15.21), encoded by ATCol_0_5G63940. KEGG R10070; MetaNetX MNXR113453.
- 2 O2, oxygen + 4 H+, proton + 4 Reduced ferredoxin + beta-Carotene → 2 H2O, water + 4 Oxidized ferredoxin + Zeaxanthin in the chloroplast. beta-carotene,reduced ferredoxin [iron-sulfur] cluster:oxygen 3-oxidoreductase (EC 1.14.15.24), encoded by ATCol_0_4G37060 or ATCol_0_5G50220. KEGG R09747; MetaNetX MNXR113157.
- Lycopene → delta-Carotene in the chloroplast. carotenoid psi-end group lyase (decyclizing); 5.5.1.18, encoded by ATCol_0_5G54300. Rhea 53124, 53125; KEGG R06963; MetaNetX MNXR145422.
- all-trans-Neurosporene ⇌ alpha-Zeacarotene in the chloroplast. carotenoid psi-end group lyase (decyclizing); 5.5.1.18, encoded by At5g57030. KEGG R06960; MetaNetX MNXR110683.
- all-trans-Neurosporene ⇌ beta-Zeacarotene in the chloroplast. carotenoid beta-end group lyase (decyclizing); 5.5.1.19, encoded by At3g10230. Rhea 67976, 67977; KEGG R04801; MetaNetX MNXR109126.
- beta-Zeacarotene ⇌ 7,8-Dihydro-beta-carotene in the chloroplast. carotenoid beta-end group lyase (decyclizing); 5.5.1.19, encoded by At3g10230. Rhea 67980, 67981; KEGG R07856; MetaNetX MNXR111439.
- NAD+ + all-trans-Phytofluene → NADH + H+, proton + all-trans-zeta-Carotene in the chloroplast. 15-cis-phytoene:acceptor oxidoreductase (EC 1.3.5.5, 1.3.99.30), encoded by ATCol_0_4G25590. KEGG R04787; MetaNetX MNXR109116.

Genes: ATCol_0_4G25590, ATCol_0_3G13740, ATCol_0_5G63940, ATCol_0_1G17150, ATCol_0_4G37060, ATCol_0_5G50220, ATCol_0_3G47190, ATCol_0_5G54300, ATCol_0_5G24300, At5g57030, At3g10230, At1g10830, At5g17230